AGORA2 Staphylococcus aureus HI013: Tyrosine metabolism
Organism: Staphylococcus aureus HI013
3 reactions and 4 genes.

1. prephenate dehydrogenase, EC 1.3.1.12
   NAD+ + Prephenate -> 3-(4-hydroxyphenyl)pyruvate + CO2 + NADH  (cytosol)
   Genes: 1157003.3.1863_15.peg

2. Tyrosine Transaminase, EC 2.6.1.1, 2.6.1.5, 2.6.1.57, 2.6.1.9
   2-Oxoglutarate + L-tyrosine <-> 3-(4-hydroxyphenyl)pyruvate + L-glutamate  (cytosol)
   Genes: 1157003.3.1293_17.peg or 1157003.3.2556_21.peg

3. PrephenateNADP+ oxidoreductase(decarboxylating), EC 1.3.1.13
   NADP+ + Prephenate -> 3-(4-hydroxyphenyl)pyruvate + CO2 + NADPH  (cytosol)
   Genes: SWA_RS13400